One subsystem of KBase model GCF_000195715.1, a genome-scale metabolic model of Bordetella pertussis Tohama I: 3 reactions and 3 genes.
The model file names no subsystems; reactions are grouped by the subsystem or pathway that their identifiers have in BiGG, VMH, KEGG or MetaCyc, so a group may be only a fragment of its pathway.

- ATP + Acetate <-> ADP + Acetylphosphate in the cytosol. ATP:acetate phosphotransferase (EC 2.7.2.1, 2.7.2.15), encoded by BP1003.
- Phosphate + Acetyl-CoA <-> CoA + Acetylphosphate in the cytosol. acetyl-CoA:phosphate acetyltransferase (EC 2.3.1.8), encoded by BP1004.
- O2 + 2-Oxoglutarate + Taurine -> CO2 + Succinate + Sulfite + Aminoacetaldehyde in the cytosol. Taurine, 2-oxoglutarate:O2 oxidoreductase (sulfite-forming) (EC 1.14.11.17), encoded by BP3856.

Subsystem: Taurine and hypotaurine metabolism